One subsystem of AGORA2 Escherichia coli KTE37, a genome-scale metabolic model of Escherichia coli KTE37, version 2.01: 14 reactions and 21 genes.

1. S-Alkyl-L-cysteine S-oxide alkyl-sulfenate-lyase
   S-Alkyl-L-cysteine S-oxide <-> 2-aminoacrylic acid + Alkyl sulfenate  (cytosol)
   Genes: WG5_RS01645 or WG5_RS22395 or WP_001530871.1

2. Adenosine phosphosulfate reductase (Menaquinol), EC 1.8.4.8
   Menaquinol 8 + Phosphoadenosine phosphosulfate -> 2 proton + Menaquinone 8 + adenosine 3,5-bismonophosphate(4-) + Sulfite  (cytosol)
   Genes: 1169354.3.3589_12.peg

3. 3-Phosphoadenylylsulfate:triglucosyl-1-O-alkyl-2-O-acylglycerol 6-sulfotransferase
   alpha-D-Glucosyl-1,6-alpha-D-glucosyl-1,6-alpha-D-glucosyl-1,3-1-O- alkyl-2-O-acylglycerol + Phosphoadenosine phosphosulfate <-> 6-Sulfo-alpha-D-glucosyl-1,6-alpha-D-glucosyl-1,6-alpha-D-glucosyl- 1,3-1-O-alkyl-2-O-acylglycerol + proton + adenosine 3,5-bismonophosphate(4-)  (cytosol)
   Genes: WP_001571937.1

4. sulfite reductase (NADPH2), EC 1.8.1.2
   5 proton + 3 Nicotinamide adenine dinucleotide phosphate - reduced + Sulfite -> 3 Water + Hydrogen sulfide + 3 Nicotinamide adenine dinucleotide phosphate  (cytosol)
   Genes: 1169354.3.3590_14.peg or 1169354.3.3591_15.peg

5. Thiosulfate thiol sulfurtransferase
   2 Reduced glutathione + thiosulfate(2-) <-> Oxidized glutathione + Hydrogen sulfide + Sulfite  (cytosol)
   Genes: WP_000144556.1
   MetaNetX MNXR84885

6. Thiosulfate Sulfurtransferase, EC 2.8.1.1
   hydrogen cyanide + thiosulfate(2-) <-> proton + Sulfite + thiocyanate  (cytosol)
   Genes: WG5_RS20410
   MetaNetX MNXR68599

7. thiol-containing-reductant:hydroperoxide oxidoreductase
   2 Aryl thiol + Hydroperoxide <-> Water + alcohol + Oxidized thiol-containing reductant (R-S-S-R)  (cytosol)
   Genes: WP_001068682.1

8. 2-mercaptoethanesulfonate,acetoacetate:NADP+ oxidoreductase
   Acetoacetate + Coenzyme M + Nicotinamide adenine dinucleotide phosphate <-> Carbon dioxide + Nicotinamide adenine dinucleotide phosphate - reduced + 2-(2-Oxopropylthio)ethanesulfonate  (cytosol)
   Genes: WP_000537432.1

9. S-Methyl-3-phospho-1-thio-D-glycerate phosphohydrolase
   Water + S-Methyl-3-phospho-1-thio-D-glycerate <-> proton + S-Methyl-1-thio-D-glycerate + hydrogenphosphate  (cytosol)
   Genes: WP_001031735.1 or WG5_RS20610

10. Sulfate adenyltransferase, EC 2.7.7.4
   ATP + GTP + Water + sulfate -> 5-adenylyl sulfate(2-) + GDP + hydrogenphosphate + Diphosphate  (cytosol)
   Genes: (WG5_RS24060 or WP_000372392.1) and WG5_RS24065
   MetaNetX MNXR69878

11. Taurine dioxygenase, EC 1.14.11.17
   2-Oxoglutarate + O2 + Taurine -> Aminoacetaldehyde + Carbon dioxide + proton + Sulfite + Succinate  (cytosol)
   Genes: WG5_RS13660
   MetaNetX MNXR69939

12. FMN-dependent monooxygenase taurine
   Reduced FMN + O2 + Taurine -> Aminoacetaldehyde + FMN + Water + proton + Sulfite  (cytosol)
   Genes: WP_016236074.1 or WG5_RS03280
   MetaNetX MNXR82821

13. AMP,sulfite:thioredoxin-disulfide oxidoreductase(adenosine-5-phosphosulfate-forming), EC 1.8.4.10
   Water + Phosphoadenosine phosphosulfate + Reduced thioredoxin -> AMP + 2 proton + hydrogenphosphate + Sulfite + Oxidized thioredoxin  (cytosol)
   Genes: WG5_RS24005 and unknown gene
   MetaNetX MNXR81713

14. Thioredoxin reductase (EC 1.8.1.9)
   proton + Nicotinamide adenine dinucleotide phosphate - reduced + Oxidized thioredoxin <-> Nicotinamide adenine dinucleotide phosphate + Reduced thioredoxin  (cytosol)
   Genes: WG5_RS02595
   MetaNetX MNXR84310

Genes: WG5_RS01645, WG5_RS22395, WP_001530871.1, 1169354.3.3589_12.peg, WP_001068682.1, WP_000537432.1, WP_001031735.1, WG5_RS20610, WG5_RS24005, WG5_RS24060, WP_000372392.1, WG5_RS24065, 1169354.3.3590_14.peg, 1169354.3.3591_15.peg, WG5_RS13660, WP_016236074.1, WG5_RS03280, WP_001571937.1, WG5_RS20410, WG5_RS02595, WP_000144556.1

Subsystem: Sulfur metabolism